One subsystem of Path2Models BMID000000142521, a genome-scale metabolic model of Corynebacterium glutamicum (strain ATCC 13032 / DSM 20300 / JCM 1318 / LMG 3730 / NCIMB 10025): 17 reactions and 29 genes.
The model assigns no subsystems; reactions are grouped by the KEGG pathway of their KEGG reaction, so a group may be only a fragment of its pathway. Arrows are two-way because the pipeline did not curate directions.

- ATP + L-aspartate(1-) ⇌ 4-phosphonato-L-aspartic acid(2-) + ADP in the intracellular. ATP:L-aspartate 4-phosphotransferase (EC 2.7.2.4), encoded by cg0306 or MetaCyc_GJDM_262_MONOMER. KEGG R00480.
- H(+) + 4-phosphonato-L-aspartic acid(2-) + NADPH ⇌ L-aspartate 4-semialdehyde + NADP(+) + phosphate in the intracellular. L-Aspartate-4-semialdehyde:NADP+ oxidoreductase (phosphorylating) (EC 1.2.1.11), encoded by cg0307 or MetaCyc_GJDM_263_MONOMER. KEGG R02291.
- H(+) + NADH(2-) + L-aspartate 4-semialdehyde ⇌ L-homoserine zwitterion + NAD(+) in the intracellular. L-Homoserine:NAD+ oxidoreductase (EC 1.1.1.3), encoded by cg1337. KEGG R01773.
- H(+) + L-aspartate 4-semialdehyde + NADPH ⇌ L-homoserine zwitterion + NADP(+) in the intracellular. L-homoserine:NADP+ oxidoreductase (EC 1.1.1.3), encoded by cg1337 or MetaCyc_GJDM_1169_MONOMER. KEGG R01775.
- H(+) + NADPH + (S)-2,3-dihydrodipicolinate ⇌ (S)-2,3,4,5-tetrahydrodipicolinate(2-) + NADP(+) in the intracellular. 2,3,4,5-Tetrahydrodipicolinate:NADP+ oxidoreductase (EC 1.3.1.26), encoded by cg2163. KEGG R04199.
- H2O + NADP(+) + meso-2,6-diaminopimelic acid dizwitterion ⇌ H(+) + NH4(+) + (S)-2-amino-6-oxopimelate + NADPH in the intracellular. meso-2,6-diaminoheptanedioate:NADP+ oxidoreductase (deaminating) (EC 1.4.1.16), encoded by cg2900. KEGG R02755.
- H(+) + H2O + (S)-2,3,4,5-tetrahydrodipicolinate(2-) ⇌ (S)-2-amino-6-oxopimelate in the intracellular. R04336 (EC 3.5.99.-), no gene assigned. KEGG R04336.
- H(+) + NADH(2-) + (S)-2,3-dihydrodipicolinate ⇌ (S)-2,3,4,5-tetrahydrodipicolinate(2-) + NAD(+) in the intracellular. 2,3,4,5-Tetrahydrodipicolinate:NAD+ oxidoreductase (EC 1.3.1.26), encoded by cg2163. KEGG R04198.
- H2O + (S)-2,3,4,5-tetrahydrodipicolinate(2-) + succinyl-CoA(5-) ⇌ CoA + L-2-succinylamino-6-oxoheptanedioate(3-) in the intracellular. Succinyl-CoA:2,3,4,5-tetrahydropyridine-2,6-dicarboxylate N-succinyltransferase (EC 2.3.1.117), encoded by cg1256 or cg1259. KEGG R04365.
- L-2-succinylamino-6-oxoheptanedioate(3-) + L-glutamate ⇌ N-(3-carboxylatopropionyl)-LL-2,6-diaminopimelate(2-) + 2-oxoglutarate in the intracellular. N-Succinyl-L-2,6-diaminoheptanedioate:2-oxoglutarate amino-transferase (EC 2.6.1.17), encoded by cg0931 or MetaCyc_GJDM_1090_MONOMER. KEGG R04475.
- succinate(2-) + (2S,6S)-2,6-diaminopimelic acid dizwitterion ⇌ N-(3-carboxylatopropionyl)-LL-2,6-diaminopimelate(2-) + H2O in the intracellular. N-Succinyl-LL-2,6-diaminoheptanedioate amidohydrolase (EC 3.5.1.18), encoded by cg1260 or MetaCyc_GJDM_1096_MONOMER. KEGG R02734.
- pyruvate + L-aspartate 4-semialdehyde ⇌ H(+) + H2O + (4S)-4-hydroxy-2,3,4,5-tetrahydro-(2S)-dipicolinate in the intracellular. L-aspartate-4-semialdehyde hydro-lyase [adding pyruvate and cyclizing; (2S,4S)-4-hydroxy-2,3,4,5-tetrahydrodipicolinate-forming] (EC 4.3.3.-, 4.3.3.7), encoded by cg2161 or MetaCyc_GJDM_1950_MONOMER or MetaCyc_GJDM_2636_MONOMER. KEGG R10147.
- H(+) + UDP-N-acetylmuramoyl-L-alanyl-D-glutamyl-6-carboxy-L-lysyl-D-alanyl-D-alanine + ADP + phosphate ⇌ UDP-N-acetylmuramoyl-L-alanyl-D-gamma-glutamyl-meso-2,6-diaminoheptanedioate(4-) + ATP + D-alanyl-D-alanine in the intracellular. UDP-N-acetylmuramoyl-L-alanyl-D-glutamyl-meso-2,6-diaminoheptanedioate:D-alanyl-D-alanine ligase(ADP-forming) (EC 6.3.2.10, 6.3.2.15), encoded by cg2373 or MetaCyc_GJDM_2136_MONOMER. KEGG R04617.
- H(+) + UDP-N-acetylmuramoyl-L-alanyl-D-gamma-glutamyl-meso-2,6-diaminoheptanedioate(4-) + ADP + phosphate ⇌ ATP + meso-2,6-diaminopimelic acid dizwitterion + UDP-N-acetylmuramoyl-L-alanyl-D-glutamate(4-) in the intracellular. UDP-N-acetylmuramoyl-L-alanyl-D-glutamate:(L)-meso-2,6-diaminoheptanedioate gamma-ligase (ADP-forming) (EC 6.3.2.13), encoded by cg2374 or MetaCyc_GJDM_258_MONOMER or MetaCyc_GJDM_2137_MONOMER. KEGG R02788.
- (2S,6S)-2,6-diaminopimelic acid dizwitterion ⇌ meso-2,6-diaminopimelic acid dizwitterion in the intracellular. LL-2,6-Diaminoheptanedioate 2-epimerase (EC 5.1.1.7), encoded by cg2129 or MetaCyc_GJDM_1922_MONOMER. KEGG R02735.
- H(+) + meso-2,6-diaminopimelic acid dizwitterion ⇌ CO(2) + L-lysinium(1+) in the intracellular. meso-2,6-diaminoheptanedioate carboxy-lyase (L-lysine-forming) (EC 4.1.1.20), encoded by cg1334 or cg2343 or MetaCyc_GJDM_1166_MONOMER or MetaCyc_GJDM_2108_MONOMER. KEGG R00451.
- H2O + but-1-ene-1,2,4-tricarboxylate ⇌ (2R)-homocitrate in the intracellular. 2-Hydroxybutane-1,2,4-tricarboxylate hydro-lyase (EC 4.2.1.114, 4.2.1.36, 4.2.1.79), encoded by cg1737. KEGG R03444.

Genes: cg0306, MetaCyc_GJDM_262_MONOMER, cg0307, MetaCyc_GJDM_263_MONOMER, cg1337, MetaCyc_GJDM_1169_MONOMER, cg2373, MetaCyc_GJDM_2136_MONOMER, cg2161, MetaCyc_GJDM_1950_MONOMER, MetaCyc_GJDM_2636_MONOMER, cg2163, cg2900, cg1256, cg1259, cg0931, MetaCyc_GJDM_1090_MONOMER, cg1260, MetaCyc_GJDM_1096_MONOMER, cg2129, MetaCyc_GJDM_1922_MONOMER, cg1334, cg2343, MetaCyc_GJDM_1166_MONOMER, MetaCyc_GJDM_2108_MONOMER, cg2374, MetaCyc_GJDM_258_MONOMER, MetaCyc_GJDM_2137_MONOMER, cg1737

Subsystem: Lysine biosynthesis